AGORA 1.03 Corynebacterium tuberculostearicum SK141: Exchange/demand reaction
Organism: Corynebacterium tuberculostearicum SK141
130 reactions and 101 genes.

reaction | equation | compartment | EC | gene rule | PMID
Demand for ATP, Cytosolic | ATP + Water => ADP + proton + hydrogenphosphate | cytosol | - | - | -
DNA replication | => DNA replication | cytosol | - | g.2253.peg.1624 and g.2253.peg.1013 and g.2253.peg.1090 and unknown gene and (g.2253.peg.1464 or g.2253.peg.758) and g.2253.peg.844 and unknown genes and g.2253.peg.126 and g.2253.peg.1289 and unknown gene and g.2253.peg.2029 and g.2253.peg.1264 and g.2253.peg.121 and (g.2253.peg.1901 or g.2253.peg.1988) and g.2253.peg.1293 and g.2253.peg.1910 and (g.2253.peg.1434 or g.2253.peg.1172) and unknown gene and g.2253.peg.1839 and unknown gene and g.2253.peg.1196 and g.2253.peg.934 | -
Protein biosynthesis | => Protein biosynthesis | cytosol | - | g.2253.peg.1791 and g.2253.peg.2043 and g.2253.peg.519 and g.2253.peg.1460 and g.2253.peg.528 and g.2253.peg.138 and unknown gene and g.2253.peg.2001 and g.2253.peg.713 and g.2253.peg.603 and g.2253.peg.224 and g.2253.peg.522 and g.2253.peg.2060 and g.2253.peg.46 and g.2253.peg.486 and g.2253.peg.899 and g.2253.peg.1279 and g.2253.peg.754 and g.2253.peg.1575 and g.2253.peg.1733 and g.2253.peg.598 and g.2253.peg.203 and g.2253.peg.963 and g.2253.peg.1858 and g.2253.peg.2102 and g.2253.peg.1 and g.2253.peg.389 and g.2253.peg.50 and g.2253.peg.866 and g.2253.peg.102 and g.2253.peg.2073 and g.2253.peg.860 and g.2253.peg.72 and g.2253.peg.646 and g.2253.peg.42 and g.2253.peg.565 and g.2253.peg.898 and g.2253.peg.355 and g.2253.peg.1174 and g.2253.peg.377 and g.2253.peg.514 and unknown gene and g.2253.peg.559 and g.2253.peg.889 and unknown gene and g.2253.peg.376 and g.2253.peg.2131 and g.2253.peg.2163 and g.2253.peg.479 and unknown gene and g.2253.peg.678 and g.2253.peg.946 and g.2253.peg.2090 and g.2253.peg.673 and g.2253.peg.266 and g.2253.peg.2185 and g.2253.peg.1378 and g.2253.peg.254 and unknown gene and g.2253.peg.649 and g.2253.peg.348 and g.2253.peg.735 and g.2253.peg.489 and g.2253.peg.1953 and g.2253.peg.679 and g.2253.peg.928 and g.2253.peg.73 and g.2253.peg.1141 and g.2253.peg.1693 and g.2253.peg.81 and g.2253.peg.195 and g.2253.peg.681 and g.2253.peg.868 and g.2253.peg.560 and g.2253.peg.813 and g.2253.peg.670 and g.2253.peg.149 | -
RNA transcription | => RNA transcription | cytosol | - | unknown gene and g.2253.peg.1836 and g.2253.peg.304 and g.2253.peg.1298 and g.2253.peg.427 and g.2253.peg.227 and g.2253.peg.825 and g.2253.peg.60 and unknown gene and g.2253.peg.172 and unknown gene and g.2253.peg.399 and unknown gene | -
Boundary reactions, cytosol, leaves the system: 5-Methylthio-D-ribose; L-homocysteine.
Boundary reactions, cytosol, both ways: 4,5-dihydroxy-2,3-pentanedione; Produced biomass; Peptidoglycan polymer (n-1 subunits).
Boundary reactions, extracellular space, both ways: 1,2-Diacyl-sn-glycerol (dioctadecanoyl, n-C18:0); meso-2,6-Diaminoheptanedioate; L-dopa; 4-Aminobutanoate; 4-Aminobenzoate; 4-hydroxybenzoate; 5-hydroxy-L-tryptophan; acetate; N-acetyl-D-glucosamine; L-alanine; L-alanyl-L-aspartate; L-alanyl-L-glutamine; L-alanyl-L-glutamate; L-alanylglycine; L-alanyl-L-histidine; L-alanyl-L-leucine; L-alanyl-L-threonine; AMP; Arbutin; L-argininium(1+); L-asparagine; L-aspartate(1-); Biotin; calcium(2+); Cadmium; L-cysteinylglycine; Choline; Citrate; Chloride; carbon dioxide; Co2+; Cu2+; L-cysteine; dopaminium(1+); 2-deoxy-D-ribose; Fe2+; Fe3+; Formate; D-Fructose; Fumarate; D-Galactose; galactitol; D-Glucosamine; glycolaldehyde; D-glucose; L-glutamine; L-glutamate(1-); Glycine; Glycyl-L-asparagine; Glycyl-L-aspartate; Glycerol; Glycerol 3-phosphate; Gly-Cys; Glycyl-L-glutamine; Glycyl-L-glutamate; Glycylleucine; Glycyl-L-methionine; Glycylphenylalanine; Glycylproline; Glycyl-L-tyrosine; Reduced glutathione; Guanine; proton; Water; Hydrogen sulfide; L-histidine; histamium; Hypoxanthine; L-isoleucine; potassium; (S)-lactate; L-leucine; L-lysinium(1+); (S)-malate(2-); Maltose; Maltohexaose; maltotriose; D-Mannose; D-Methionine; L-methionine; L-methionyl-L-alanine; L-methionine-R-sulfoxide; L-Methionine Sulfoxide; magnesium; Mn2+; D-Mannitol; Sodium; Nicotinate; Ammonium; Nitrite; O2; octadecanoate (n-C18:0); Ornithine; L-phenylalanine; Protoheme; hydrogenphosphate; propionate; Diphosphate; L-proline; Putrescine; Pyridoxamine; Pyridoxal; Pyridoxine; D-ribose; Salicin; D-glucitol; L-serine; Siroheme; sulfate; Spermidine; serotonin(1+); Succinate; Sucrose; Thiamin; L-threonine; Trehalose; tryptaminium; tyraminium; L-tyrosine; L-valine; Zinc.